Pathway: Folate biosynthesis - Stutzerimonas stutzeri RCH2
KEGG pathway psh00790
Organism: Stutzerimonas stutzeri RCH2 (Prokaryotes > Bacteria > other Gammaproteobacteria > Stutzerimonas)
The steps and any description are KEGG's general ones. This genome's genes are matched to them by orthology.
Class: Metabolism > Metabolism of cofactors and vitamins

[Tetrahydrofolate biosynthesis, GTP => THF (module M00126, complete in this genome)]
Step 1: GTP => Formamidopyrimidine nucleoside triphosphate. GTP + H2O <=> Formamidopyrimidine nucleoside triphosphate (R00428, EC 3.5.4.16). Catalysed by GTP cyclohydrolase IA: Psest_1992, Psest_2386.
Step 2: Formamidopyrimidine nucleoside triphosphate => 2,5-Diaminopyrimidine nucleoside triphosphate. Formamidopyrimidine nucleoside triphosphate + H2O <=> 2,5-Diaminopyrimidine nucleoside triphosphate + Formate (R05046, EC 3.5.4.16). Catalysed by GTP cyclohydrolase IA: Psest_1992, Psest_2386.
Step 3: 2,5-Diaminopyrimidine nucleoside triphosphate <=> 2,5-Diamino-6-(5'-triphosphoryl-3',4'-trihydroxy-2'-oxopentyl)-amino-4-oxopyrimidine (R05048, EC 3.5.4.16). Catalysed by GTP cyclohydrolase IA: Psest_1992, Psest_2386.
Step 4: 2,5-Diamino-6-(5'-triphosphoryl-3',4'-trihydroxy-2'-oxopentyl)-amino-4-oxopyrimidine => 7,8-Dihydroneopterin 3'-triphosphate. 7,8-Dihydroneopterin 3'-triphosphate + H2O <=> 2,5-Diamino-6-(5'-triphosphoryl-3',4'-trihydroxy-2'-oxopentyl)-amino-4-oxopyrimidine (R04639, EC 3.5.4.16). Catalysed by GTP cyclohydrolase IA: Psest_1992, Psest_2386.
Step 5: 7,8-Dihydroneopterin 3'-triphosphate => Dihydroneopterin phosphate. Reaction R04638. No gene is listed for this step.
Step 6: Dihydroneopterin phosphate => 7,8-Dihydroneopterin. Reaction R04621. No gene is listed for this step.
Alternative to steps 5-6: 7,8-Dihydroneopterin 3'-triphosphate => 7,8-Dihydroneopterin. 7,8-Dihydroneopterin 3'-triphosphate + 3 H2O <=> 7,8-Dihydroneopterin + 3 Orthophosphate (R04620, EC 3.1.3.1). Catalysed by alkaline phosphatase D: Psest_0667.
Step 7: 7,8-Dihydroneopterin => 6-(Hydroxymethyl)-7,8-dihydropterin. 7,8-Dihydroneopterin <=> Glycolaldehyde + 6-(Hydroxymethyl)-7,8-dihydropterin (R03504, EC 4.1.2.25). Catalysed by 7,8-dihydroneopterin aldolase/epimerase/oxygenase: Psest_3677.
Step 8: 6-(Hydroxymethyl)-7,8-dihydropterin => 6-Hydroxymethyl-7,8-dihydropterin diphosphate. ATP + 6-(Hydroxymethyl)-7,8-dihydropterin <=> AMP + 6-Hydroxymethyl-7,8-dihydropterin diphosphate (R03503, EC 2.7.6.3). Catalysed by 2-amino-4-hydroxy-6-hydroxymethyldihydropteridine diphosphokinase: Psest_0997, Psest_3676.
Step 9: From the product of step 7: 6-(Hydroxymethyl)-7,8-dihydropterin => Dihydropteroate. 6-(Hydroxymethyl)-7,8-dihydropterin + 4-Aminobenzoate <=> Dihydropteroate + H2O (R03066, EC 2.5.1.15). Catalysed by dihydropteroate synthase: Psest_0973.
Step 10: From the product of step 8: 6-Hydroxymethyl-7,8-dihydropterin diphosphate => Dihydropteroate. 6-Hydroxymethyl-7,8-dihydropterin diphosphate + 4-Aminobenzoate <=> Diphosphate + Dihydropteroate (R03067, EC 2.5.1.15). Catalysed by dihydropteroate synthase: Psest_0973.
Step 11: Dihydropteroate => Dihydrofolate. ATP + Dihydropteroate + L-Glutamate <=> ADP + Orthophosphate + Dihydrofolate (R02237, EC 6.3.2.12, 6.3.2.17). Catalysed by dihydrofolate synthase / folylpolyglutamate synthase: Psest_2582.
Step 12: Dihydrofolate <=> Tetrahydrofolate. Tetrahydrofolate + NAD+ <=> Dihydrofolate + NADH + H+ (R00936, EC 1.5.1.3). Catalysed by dihydrofolate reductase: Psest_0229; dihydromonapterin reductase / dihydrofolate reductase: Psest_3204. Alternatively: Tetrahydrofolate + NADP+ <=> Dihydrofolate + NADPH + H+ (R00939, EC 1.5.1.3). Catalysed by dihydrofolate reductase: Psest_0229; dihydromonapterin reductase / dihydrofolate reductase: Psest_3204.

[PreQ1 biosynthesis, GTP => 7-Aminomethyl-7-deazaguanine (module M00988, complete in this genome)]
Step 1: GTP => Formamidopyrimidine nucleoside triphosphate. Reaction R00428 (Psest_1992, Psest_2386), as in step 1 of module M00126.
Step 2: Formamidopyrimidine nucleoside triphosphate => 2,5-Diaminopyrimidine nucleoside triphosphate. Reaction R05046 (Psest_1992, Psest_2386), as in step 2 of module M00126.
Step 3: 2,5-Diaminopyrimidine nucleoside triphosphate => 2,5-Diamino-6-(5'-triphosphoryl-3',4'-trihydroxy-2'-oxopentyl)-amino-4-oxopyrimidine. Reaction R05048 (Psest_1992, Psest_2386), as in step 3 of module M00126.
Step 4: 2,5-Diamino-6-(5'-triphosphoryl-3',4'-trihydroxy-2'-oxopentyl)-amino-4-oxopyrimidine => 7,8-Dihydroneopterin 3'-triphosphate. Reaction R04639 (Psest_1992, Psest_2386), as in step 4 of module M00126.
Step 5: 7,8-Dihydroneopterin 3'-triphosphate => 6-Carboxy-5,6,7,8-tetrahydropterin. 7,8-Dihydroneopterin 3'-triphosphate + H2O <=> 6-Carboxy-5,6,7,8-tetrahydropterin + Acetaldehyde + Triphosphate (R09959, EC 4.1.2.50). Catalysed by 6-pyruvoyltetrahydropterin/6-carboxytetrahydropterin synthase: Psest_2010.
Step 6: 6-Carboxy-5,6,7,8-tetrahydropterin => 7-Carboxy-7-carbaguanine. 6-Carboxy-5,6,7,8-tetrahydropterin <=> 7-Carboxy-7-carbaguanine + Ammonia (R10002, EC 4.3.99.3). Catalysed by 7-carboxy-7-deazaguanine synthase: Psest_1505.
Step 7: 7-Carboxy-7-carbaguanine => 7-Cyano-7-carbaguanine. 2 ATP + Ammonia + 7-Carboxy-7-carbaguanine <=> 2 AMP + 2 Diphosphate + 7-Cyano-7-carbaguanine (R09978, EC 6.3.4.20). Catalysed by 7-cyano-7-deazaguanine synthase: Psest_1506.
Step 8: 7-Cyano-7-carbaguanine => 7-Aminomethyl-7-carbaguanine. 7-Aminomethyl-7-carbaguanine + 2 NADP+ <=> 7-Cyano-7-carbaguanine + 2 NADPH + 2 H+ (R07605, EC 1.7.1.13). Catalysed by 7-cyano-7-deazaguanine reductase: Psest_2714.

[Molybdenum cofactor biosynthesis, GTP => molybdenum cofactor (module M00880, complete in this genome)]
Step 1: GTP => (8S)-3',8-Cyclo-7,8-dihydroguanosine 5'-triphosphate. GTP + S-Adenosyl-L-methionine + Reduced acceptor <=> (8S)-3',8-Cyclo-7,8-dihydroguanosine 5'-triphosphate + 5'-Deoxyadenosine + L-Methionine + Acceptor (R09394, EC 4.1.99.22). Catalysed by GTP 3',8-cyclase: Psest_2511, Psest_3481.
Step 2: (8S)-3',8-Cyclo-7,8-dihydroguanosine 5'-triphosphate => Precursor Z. (8S)-3',8-Cyclo-7,8-dihydroguanosine 5'-triphosphate + H2O <=> Precursor Z + Diphosphate (R11372, EC 4.6.1.17). Catalysed by cyclic pyranopterin monophosphate synthase: Psest_3170.
Step 3: Precursor Z => Molybdopterin. Precursor Z + 2 Thiocarboxy-[sulfur-carrier protein] <=> Molybdopterin + 2 Sulfur-carrier protein (R09395, EC 2.8.1.12). Catalysed by molybdopterin synthase catalytic subunit: Psest_3168.
Step 4: Molybdopterin => Adenylated molybdopterin. ATP + Molybdopterin <=> Diphosphate + Adenylated molybdopterin (R09726, EC 2.7.7.75). Catalysed by molybdopterin adenylyltransferase: Psest_3480.
Step 5: Adenylated molybdopterin => Molybdoenzyme molybdenum cofactor. Adenylated molybdopterin + Molybdate <=> Molybdoenzyme molybdenum cofactor + AMP + H2O (R09735, EC 2.10.1.1). Catalysed by molybdopterin molybdotransferase: Psest_3479.

[Further reactions]
GTP => 2,5-Diamino-6-(5-phospho-D-ribosylamino)pyrimidin-4(3H)-one. GTP + 4 H2O <=> Formate + 2,5-Diamino-6-(5-phospho-D-ribosylamino)pyrimidin-4(3H)-one + 2 Orthophosphate (R00425, EC 3.5.4.25). Catalysed by GTP cyclohydrolase II: Psest_3544; 3,4-dihydroxy 2-butanone 4-phosphate synthase / GTP cyclohydrolase II: Psest_3550.
7,8-Dihydroneopterin 3'-triphosphate => 6-Pyruvoyltetrahydropterin. 7,8-Dihydroneopterin 3'-triphosphate <=> 6-Pyruvoyltetrahydropterin + Triphosphate (R04286, EC 4.2.3.12). Catalysed by 6-pyruvoyltetrahydropterin/6-carboxytetrahydropterin synthase: Psest_2010.
7,8-Dihydroneopterin 3'-triphosphate <=> 7,8-Dihydromonapterin 3'-triphosphate (R11082, EC 5.1.99.7). Catalysed by D-erythro-7,8-dihydroneopterin triphosphate epimerase: Psest_3205, Psest_2387.
7,8-Dihydroneopterin => 7,8-Dihydroxanthopterin. 7,8-Dihydroneopterin + Oxygen <=> 7,8-Dihydroxanthopterin + Formate + Glycolaldehyde (R11037, EC 1.13.11.81). Catalysed by 7,8-dihydroneopterin aldolase/epimerase/oxygenase: Psest_3677.
7,8-Dihydroneopterin <=> 7,8-Dihydromonapterin (R11073, EC 5.1.99.8). Catalysed by 7,8-dihydroneopterin aldolase/epimerase/oxygenase: Psest_3677.
7,8-Dihydromonapterin => 5,6,7,8-Tetrahydromonapterin. 5,6,7,8-Tetrahydromonapterin + NADP+ <=> 7,8-Dihydromonapterin + NADPH + H+ (R11019, EC 1.5.1.50). Catalysed by dihydromonapterin reductase / dihydrofolate reductase: Psest_3204.
Dihydrofolate <=> Folate. Dihydrofolate + NAD+ <=> Folate + NADH + H+ (R02235, EC 1.5.1.3). Catalysed by dihydrofolate reductase: Psest_0229.
Folate => Tetrahydrofolate. Tetrahydrofolate + 2 NAD+ <=> Folate + 2 NADH + 2 H+ (R00937, EC 1.5.1.3). Catalysed by dihydrofolate reductase: Psest_0229.
Tetrahydrofolate <=> THF-L-glutamate. ATP + Tetrahydrofolate + L-Glutamate <=> ADP + Orthophosphate + THF-L-glutamate (R00942, EC 6.3.2.17). Catalysed by dihydrofolate synthase / folylpolyglutamate synthase: Psest_2582.
Folate => Tetrahydrofolate. Tetrahydrofolate + 2 NADP+ <=> Folate + 2 NADPH + 2 H+ (R00940, EC 1.5.1.3). Catalysed by dihydrofolate reductase: Psest_0229.
Dihydrofolate <=> Folate. Dihydrofolate + NADP+ <=> Folate + NADPH + H+ (R02236, EC 1.5.1.3). Catalysed by dihydrofolate reductase: Psest_0229.
Tetrahydrobiopterin => 4a-Hydroxytetrahydrobiopterin. L-Phenylalanine + Tetrahydrobiopterin + Oxygen <=> L-Tyrosine + 4a-Hydroxytetrahydrobiopterin (R07211, EC 1.14.16.1). Catalysed by phenylalanine-4-hydroxylase: Psest_0781.
4a-Hydroxytetrahydrobiopterin => Dihydrobiopterin. 4a-Hydroxytetrahydrobiopterin <=> Dihydrobiopterin + H2O (R04734, EC 4.2.1.96). Catalysed by 4a-hydroxytetrahydrobiopterin dehydratase: Psest_0780.
7,8-Dihydrobiopterin => Tetrahydrobiopterin. Tetrahydrobiopterin + NADP+ <=> 7,8-Dihydrobiopterin + NADPH + H+ (R11765, EC 1.5.1.3). Catalysed by dihydrofolate reductase: Psest_0229.
Molybdoenzyme molybdenum cofactor => Guanylyl molybdenum cofactor. Molybdoenzyme molybdenum cofactor + GTP <=> Guanylyl molybdenum cofactor + Diphosphate (R11581, EC 2.7.7.77). Catalysed by molybdenum cofactor guanylyltransferase: Psest_1961.
Molybdoenzyme molybdenum cofactor => Cytidylyl molybdenum cofactor. Molybdoenzyme molybdenum cofactor + CTP <=> Cytidylyl molybdenum cofactor + Diphosphate (R11582, EC 2.7.7.76). Catalysed by molybdenum cofactor cytidylyltransferase: Psest_3447.
Chorismate => 4-Amino-4-deoxychorismate. Chorismate + L-Glutamine <=> 4-Amino-4-deoxychorismate + L-Glutamate (R01716, EC 2.6.1.85). Catalysed by para-aminobenzoate synthetase component I: Psest_2326.
4-Amino-4-deoxychorismate => 4-Aminobenzoate. 4-Amino-4-deoxychorismate <=> 4-Aminobenzoate + Pyruvate (R05553, EC 4.1.3.38). Catalysed by 4-amino-4-deoxychorismate lyase: Psest_1691.
THF-polyglutamate <=> THF-polyglutamate. ATP + THF-polyglutamate(n) + L-Glutamate <=> ADP + Orthophosphate + THF-polyglutamate(n+1) (R04241, EC 6.3.2.17). Catalysed by dihydrofolate synthase / folylpolyglutamate synthase: Psest_2582.

[Modules complete in this genome]
Tetrahydrofolate biosynthesis, GTP => THF (M00126)
Molybdenum cofactor biosynthesis, GTP => molybdenum cofactor (M00880)
PreQ1 biosynthesis, GTP => 7-Aminomethyl-7-deazaguanine (M00988)
